1747.94 (emmamglass/PATHGENN): Glycerophospholipid metabolism
Organism: Cutibacterium acnes
17 reactions and 19 genes.
The model file names no subsystems; reactions are grouped by the subsystem or pathway that their identifiers have in BiGG, VMH, KEGG or MetaCyc, so a group may be only a fragment of its pathway.
Gene identifiers with a prefix, such as rhg:EXZ61_03770, appear to be sequence matches in KEGG and can belong to other species.

- L-1-Lysophosphatidylethanolamine + H2O <=> Glycerophosphoethanolamine + Carboxylic acid + H+ in the cytosol. L-2-Lysophosphatidylethanolamine aldehydohydrolase (EC 3.1.1.5), encoded by rhg:EXZ61_03770.
- L-2-Lysophosphatidylethanolamine + H2O <=> Carboxylic acid + H+ + Glycerophosphoethanolamine in the cytosol. 1-Acyl-sn-glycero-3-phosphoethanolamine aldehydohydrolase (EC 3.1.1.5), encoded by rhg:EXZ61_03770.
- 2-Lysolecithin + H2O <=> Carboxylic acid + H+ + Glycerophosphocholine in the cytosol. 2-Lysophosphatidylcholine Acylhydrolase (EC 3.1.1.5), encoded by rhg:EXZ61_03770.
- 3-Lysolecithin + H2O <=> Glycerophosphocholine + H+ + Fatty acid in the cytosol. 2-Acyl-sn-glycero-3-phosphocholine acylhydrolase (EC 3.1.1.5), encoded by rhg:EXZ61_03770.
- H2O + Glycerophosphocholine => Choline + H+ + Glycerol-3-phosphate in the cytosol. Sn-Glycero-3-Phosphocholine Glycerophosphohydrolase (EC 3.1.4.2, 3.1.4.46), encoded by pad:TIIST44_08500 or pad:TIIST44_01995.
- Glycerol-3-phosphate + FAD <=> Glycerone-phosphate + FADH2 in the cytosol. RXN-6841 (EC 1.1.5.3, 1.1.99.5), encoded by pad:TIIST44_04045 or cacn:RN83_11550 or cacn:RN83_11555.
- NAD + Glycerol-3-phosphate <=> NADH + H+ + Glycerone-phosphate in the cytosol. 1.1.1.8-RXN (EC 1.1.1.94), encoded by acij:JS278_00061 or cacn:RN83_00520 or pad:TIIST44_04395.
- NADP + Glycerol-3-phosphate <=> NADPH + H+ + Glycerone-phosphate in the cytosol. Glycerol-3-Phosphate Dehydrogenase (Nad(P)+)-(Nadp) (EC 1.1.1.94), encoded by acij:JS278_00061 or cacn:RN83_00520 or pad:TIIST44_04395.
- DL-Glyceryl 1-phosphate + NAD <=> NADH + H+ + Glycerone-phosphate in the cytosol. Sn-Glycerol-1-Phosphate:Nad 2-Oxidoreductase (EC 1.1.1.261), encoded by pad:TIIST44_04415 or pad:TIIST44_00430.
- NADP + DL-Glyceryl 1-phosphate <=> NADPH + H+ + Glycerone-phosphate in the cytosol. Sn-Glycerol-1-Phosphate:Nadp 2-Oxidoreductase (EC 1.1.1.261), encoded by pad:TIIST44_04415 or pad:TIIST44_00430.
- CDP-diacylglycerol + Glycerol-3-phosphate <=> Phosphatidylglycerophosphate + CMP + H+ in the cytosol. CDPdiacylglycerol:sn-glycerol-3-phosphate 3-phosphatidyltransferase (EC 2.7.8.5), encoded by cacn:RN83_05395 or pac:PPA1078.
- CTP + Glycerol-3-phosphate <=> CDPglycerol + PPi in the cytosol. CTP:sn-glycerol-3-phosphate cytidylyltransferase (EC 2.7.7.39), no gene assigned.
- H2O + Glycerophosphoethanolamine => Aminoethanol + H+ + Glycerol-3-phosphate in the cytosol. Glycerophosphodiester phosphodiesterase (Glycerophosphoethanolamine) (EC 3.1.4.2, 3.1.4.46), encoded by pad:TIIST44_08500 or pad:TIIST44_01995.
- 2 Phosphatidylglycerol <=> Cardiolipin + Glycerol in the cytosol. cardiolipin synthase (EC 2.7.8.-), encoded by cacn:RN83_09125 or xph:XppCFBP6546_13635.
- CDP-diacylglycerol + Phosphatidylglycerol <=> Cardiolipin + CMP + H+ in the cytosol. Cdp-Diacylglycerol:Phosphatidylglycerol 3-Phosphatidyltransferase (EC 2.7.8.-), encoded by cacn:RN83_05770.
- 1,2-diacyl-sn-glycerol 3-phosphate + CTP <=> PPi + CDP-diacylglycerol in the cytosol. CTP:phosphatidate cytidyltransferase (EC 2.7.7.41), encoded by pad:TIIST44_00590.
- ps_BS + H+ <=> Phosphatidylethanolamine + CO2 in the cytosol. Phsophatidyl-L-serine carboxy-lyase (EC 4.1.1.65), encoded by lbl:LBL_1850 or tpar:AV541_04870.